Reactions with no subsystem in Schizosaccharomyces pombe 972h- (part 2 of 3)
Subsystem of No description (dengxiao01/model_contorl), a genome-scale metabolic model of Schizosaccharomyces pombe 972h-. It holds 390 reactions and 576 genes.

150. mnxr170351, EC 2.1.1.244
   N-terminal L-prolyl-L-prolyl-L-lysyl-[protein] + 2 (S)-S-adenosyl-L-methionine <-> N-terminal N,N-dimethyl-L-prolyl-L-prolyl-L-lysyl-[protein] + 2 S-adenosyl-L-homocysteine  (generic compartment 1)
   Genes: tae1;ntm1;SPAC16E8.14c

151. mnxr171471, EC 2.1.1.354
   N(6),N(6),N(6)-trimethyl-L-lysyl(4)-[histone H3] + 3 S-adenosyl-L-homocysteine <-> L-lysyl(4)-[histone H3] + 3 (S)-S-adenosyl-L-methionine  (generic compartment 1)
   Genes: set1;kmt2;SPCC306.04c

152. mnxr171475, EC 2.1.1.355
   N(6),N(6),N(6)-trimethyl-L-lysyl(9)-[histone H3] + 3 S-adenosyl-L-homocysteine <-> L-lysyl(9)-[histone H3] + 3 (S)-S-adenosyl-L-methionine  (generic compartment 1)
   Genes: clr4;kmt1;SPBC428.08c

153. mnxr171476, EC 2.1.1.367
   N(6)-methyl-L-lysyl(9)-[histone H3] + S-adenosyl-L-homocysteine <-> L-lysyl(9)-[histone H3] + (S)-S-adenosyl-L-methionine  (generic compartment 1)
   Genes: clr4;kmt1;SPBC428.08c

154. mnxr171477
   N(6),N(6)-dimethyl-L-lysyl(9)-[histone H3] + S-adenosyl-L-homocysteine <-> N(6)-methyl-L-lysyl(9)-[histone H3] + (S)-S-adenosyl-L-methionine  (generic compartment 1)
   Genes: clr4;kmt1;SPBC428.08c

155. mnxr171478, EC 2.1.1.366
   N(6),N(6),N(6)-trimethyl-L-lysyl(9)-[histone H3] + S-adenosyl-L-homocysteine <-> N(6),N(6)-dimethyl-L-lysyl(9)-[histone H3] + (S)-S-adenosyl-L-methionine  (generic compartment 1)
   Genes: clr4;kmt1;SPBC428.08c

156. mnxr171487, EC 2.1.1.359
   N(6),N(6),N(6)-trimethyl-L-lysyl(36)-[histone H3] + 3 S-adenosyl-L-homocysteine <-> L-lysyl(36)-[histone H3] + 3 (S)-S-adenosyl-L-methionine  (generic compartment 1)
   Genes: set2;kmt3;SPAC29B12.02c

157. mnxr171594
   carboxymethyluridine(34) in tRNA + 5'-deoxyadenosine + CoA + L-methionine <-> uridine(34) in tRNA + (S)-S-adenosyl-L-methionine + acetyl-CoA + H2O  (generic compartment 1)
   Genes: elp3;SPAC29A4.20

158. mnxr171666
   cytidine(50) in tRNA + (S)-S-adenosyl-L-methionine <-> 5-methylcytidine(50) in tRNA + S-adenosyl-L-homocysteine  (generic compartment 1)
   Genes: trm4b;SPAC23C4.17

159. mnxr194279, EC 2.1.1.372
   L-lysyl(20)-[histone H4] + 3 (S)-S-adenosyl-L-methionine <-> N(6),N(6),N(6)-trimethyl-L-lysyl(20)-[histone H4] + 3 S-adenosyl-L-homocysteine  (generic compartment 1)
   Genes: set9;kmt5;SPCC4B3.12

160. mnxr194696, EC 2.1.1.56
   (S)-S-adenosyl-L-methionine + a 5'-end (5'-triphosphoguanosine)-(ribonucleoside) in mRNA <-> S-adenosyl-L-homocysteine + a 5'-end (N(7)-methyl 5'-triphosphoguanosine)-ribonucleoside in mRNA  (generic compartment 1)
   Genes: pcm1;SPCC330.10

161. mnxr194425, EC 3.6.1.59
   a 5'-end diphospho-ribonucleoside in mRNA + N(7)-methyl-GMP <-> a 5'-end (N(7)-methyl 5'-triphosphoguanosine)-ribonucleoside in mRNA + H2O  (generic compartment 1)
   Genes: nhm1;dcps;SPBP4H10.20

162. mnxr169170, EC 2.3.1.271
   N-acetyl-L-glutamate 5-semialdehyde + H(+) + CoA <-> L-glutamate 5-semialdehyde + acetyl-CoA  (generic compartment 1)
   Genes: aca1;ppr1;SPAC21E11.04

163. mnxr165633, EC 2.6.1.13
   L-glutamate 5-semialdehyde + an L-alpha-amino acid <-> a 2-oxocarboxylate + L-ornithine  (generic compartment 1)
   Genes: car2;SPBC21C3.08c

164. mnxr165476, EC 4.1.1.1
   CO2 + an aldehyde <-> a 2-oxocarboxylate  (generic compartment 1)
   Genes: SPAC13A11.06;SPAC3H8.01 or pdc101 or pdc102 or pdc201

165. mnxr166170, EC 1.4.3.3
   NH4(+) + a 2-oxocarboxylate + H2O2 <-> O2 + a D-alpha-amino acid + H2O  (generic compartment 1)
   Genes: dao1;SPCC1450.07c

166. mnxr165638, EC 3.1.1.96
   tRNA + a D-alpha-amino acid <-> a D-aminoacyl-tRNA + H2O  (generic compartment 1)
   Genes: dtd1;SPAC8C9.05

167. mnxr169512, EC 2.3.1.254
   N-terminal L-methionyl-L-aspartyl-[protein] + acetyl-CoA <-> N-terminal N(alpha)-acetyl-L-methionyl-L-aspartyl-[protein] + CoA  (generic compartment 1)
   Genes: naa20;nat3;SPCC16C4.12

168. mnxr169513, EC 2.3.1.254
   N-terminal L-methionyl-L-asparaginyl-[protein] + acetyl-CoA <-> N-terminal N(alpha)-acetyl-L-methionyl-L-asparaginyl-[protein] + CoA  (generic compartment 1)
   Genes: naa20;nat3;SPCC16C4.12

169. mnxr169514, EC 2.3.1.254
   N-terminal L-methionyl-L-glutamyl-[protein] + acetyl-CoA <-> N-terminal N(alpha)-acetyl-L-methionyl-L-glutamyl-[protein] + CoA  (generic compartment 1)
   Genes: naa20;nat3;SPCC16C4.12

170. mnxr169515, EC 2.3.1.254
   N-terminal L-methionyl-L-glutaminyl-[protein] + acetyl-CoA <-> N-terminal N(alpha)-acetyl-L-methionyl-L-glutaminyl-[protein] + CoA  (generic compartment 1)
   Genes: naa20;nat3;SPCC16C4.12

171. mnxr169516, EC 2.3.1.255
   N-terminal glycyl-[protein] + acetyl-CoA <-> N-terminal N(alpha)-acetylglycyl-[protein] + CoA  (generic compartment 1)
   Genes: ard1;SPAC15E1.08

172. mnxr169517, EC 2.3.1.255
   N-terminal N(alpha)-acetyl-L-alanyl-[protein] + CoA <-> N-terminal L-alanyl-[protein] + acetyl-CoA  (generic compartment 1)
   Genes: ard1;SPAC15E1.08

173. mnxr169518, EC 2.3.1.255
   N-terminal L-seryl-[protein] + acetyl-CoA <-> N-terminal N(alpha)-acetyl-L-seryl-[protein] + CoA  (generic compartment 1)
   Genes: ard1;SPAC15E1.08

174. mnxr169519, EC 2.3.1.255
   N-terminal L-valyl-[protein] + acetyl-CoA <-> N-terminal N(alpha)-acetyl-L-valyl-[protein] + CoA  (generic compartment 1)
   Genes: ard1;SPAC15E1.08

175. mnxr169520, EC 2.3.1.255
   N-terminal L-cysteinyl-[protein] + acetyl-CoA <-> N-terminal N(alpha)-acetyl-L-cysteinyl-[protein] + CoA  (generic compartment 1)
   Genes: ard1;SPAC15E1.08

176. mnxr169521, EC 2.3.1.255
   N-terminal L-threonyl-[protein] + acetyl-CoA <-> N-terminal N(alpha)-acetyl-L-threonyl-[protein] + CoA  (generic compartment 1)
   Genes: ard1;SPAC15E1.08

177. mnxr169522, EC 2.3.1.256, 2.3.1.258
   N-terminal L-methionyl-L-leucyl-[protein] + acetyl-CoA <-> N-terminal N(alpha)-acetyl-L-methionyl-L-leucyl-[protein] + CoA  (generic compartment 1)
   Genes: naa30;mak3;SPBC15D4.06

178. mnxr169523, EC 2.3.1.256
   N-terminal L-methionyl-L-isoleucyl-[protein] + acetyl-CoA <-> N-terminal N(alpha)-acetyl-L-methionyl-L-isoleucyl-[protein] + CoA  (generic compartment 1)
   Genes: naa30;mak3;SPBC15D4.06

179. mnxr169524, EC 2.3.1.256, 2.3.1.258
   N-terminal L-methionyl-L-phenylalanyl-[protein] + acetyl-CoA <-> N-terminal N(alpha)-acetyl-L-methionyl-L-phenylalanyl-[protein] + CoA  (generic compartment 1)
   Genes: naa30;mak3;SPBC15D4.06

180. mnxr169525, EC 2.3.1.256, 2.3.1.258
   N-terminal L-methionyl-L-tyrosyl-[protein] + acetyl-CoA <-> N-terminal N(alpha)-acetyl-L-methionyl-L-tyrosyl-[protein] + CoA  (generic compartment 1)
   Genes: naa30;mak3;SPBC15D4.06

181. mnxr169526, EC 2.3.1.256
   N-terminal L-methionyl-L-tryptophyl-[protein] + acetyl-CoA <-> N-terminal N(alpha)-acetyl-L-methionyl-L-tryptophyl-[protein] + CoA  (generic compartment 1)
   Genes: naa30;mak3;SPBC15D4.06

182. mnxr169532, EC 2.3.1.257
   N-terminal L-seryl-[histone H4] + acetyl-CoA <-> N-terminal N(alpha)-acetyl-L-seryl-[histone H4] + CoA  (generic compartment 1)
   Genes: naa40;SPCC825.04c

183. mnxr169533, EC 2.3.1.257
   N-terminal L-seryl-[histone H2A] + acetyl-CoA <-> N-terminal N(alpha)-acetyl-L-seryl-[histone H2A] + CoA  (generic compartment 1)
   Genes: naa40;SPCC825.04c

184. mnxr169684
   a cytidine in 18S rRNA + acetyl-CoA + ATP + H2O <-> an N(4)-acetylcytidine in 18S rRNA + ADP + CoA + phosphate  (generic compartment 1)
   Genes: nat10;SPAC20G8.09c

185. mnxr170157
   a cytidine in tRNA + acetyl-CoA + ATP + H2O <-> an N(4)-acetylcytidine in tRNA + ADP + CoA + phosphate  (generic compartment 1)
   Genes: nat10;SPAC20G8.09c

186. mnxr165451, EC 6.3.4.10
   apo-[propionyl-CoA:carbon-dioxide ligase (ADP-forming)] + biotin + ATP <-> holo-[propionyl-CoA:carbon-dioxide ligase (ADP-forming)] + diphosphate + AMP  (generic compartment 1)
   Genes: bpl1;SPBC30D10.07c

187. mnxr166291, EC 6.3.4.9
   apo-[methylmalonyl-CoA:pyruvate carboxytransferase] + biotin + ATP <-> holo-[methylmalonyl-CoA:pyruvate carboxytransferase] + diphosphate + AMP  (generic compartment 1)
   Genes: bpl1;SPBC30D10.07c

188. mnxr166346, EC 6.3.4.11
   apo-[3-methylcrotonoyl-CoA:carbon-dioxide ligase (ADP-forming)] + biotin + ATP <-> holo-[3-methylcrotonoyl-CoA:carbon-dioxide ligase (ADP-forming)] + diphosphate + AMP  (generic compartment 1)
   Genes: bpl1;SPBC30D10.07c

189. mnxr170560, EC 2.4.2.60
   [ADP-thiazole synthase]-L-cysteine + glycine + NAD(+) <-> [ADP-thiazole synthase]-dehydroalanine + nicotinamide + ADP-5-ethyl-4-methylthiazole-2-carboxylate + 3 H2O  (generic compartment 1)
   Genes: thi2;nmt2;SPBC26H8.01

190. mnxr168920, EC 1.6.2.2
   2 [Fe(II)-cytochrome b5] + NAD(+) <-> 2 [Fe(III)-cytochrome b5] + NADH  (generic compartment 1)
   Genes: cbr1;SPCC970.03

191. mnxr166041, EC 1.14.19.1
   2 [Fe(II)-cytochrome b5] + octadecanoyl-CoA + O2 <-> 2 [Fe(III)-cytochrome b5] + (9Z)-octadecenoyl-CoA + 2 H2O  (generic compartment 1)
   Genes: ole1

192. mnxr168899, EC 1.14.19.17
   2 [Fe(II)-cytochrome b5] + an N-acylsphinganine + O2 <-> 2 [Fe(III)-cytochrome b5] + an N-acylsphing-4-enine + 2 H2O  (generic compartment 1)
   Genes: dsd1;SPBC3B8.07c

193. mnxr170258, EC 1.14.19.20
   2 [Fe(II)-cytochrome b5] + a Delta(7)-sterol + O2 <-> 2 [Fe(III)-cytochrome b5] + a Delta(5),Delta(7)-sterol + 2 H2O  (generic compartment 1)
   Genes: erg31;erg3;SPAC1687.16c or erg32;pi075;SPBC27B12.03c

194. mnxr170452, EC 1.14.18.9
   6 [Fe(II)-cytochrome b5] + 4,4-dimethyl-5alpha-cholest-7-en-3beta-ol + 3 O2 <-> 6 [Fe(III)-cytochrome b5] + 4alpha-carboxy-4beta-methyl-5alpha-cholest-7-ene-3beta-ol + 4 H2O  (generic compartment 1)
   Genes: erg25;SPAC630.08c

195. mnxr166299, EC 2.3.1.24
   an N-acylsphing-4-enine + CoA <-> sphing-4-enine + a fatty acyl-CoA  (generic compartment 1)
   Genes: lac1;mug83;SPBC3E7.15c;SPBC4F6.02c or lag1;SPAC1A6.09c

196. mnxr171760
   (9Z-octadecenoyl)-sn-glycero-3-phosphoethanolamine + CoA <-> (9Z)-octadecenoyl-CoA + sn-glycero-3-phosphoethanolamine  (generic compartment 1)
   Genes: gpc1;SPBC776.05

197. mnxr194461
   adenosine 3',5'-bisphosphate + S-(9Z-octadecenoyl)-4'-phosphopantetheine + 2 H(+) <-> (9Z)-octadecenoyl-CoA + H2O  (generic compartment 1)
   Genes: fit1;fit2b;scs3;SPBC543.08

198. mnxr171761
   a monoacyl-sn-glycero-3-phosphoethanolamine + CoA <-> an acyl-CoA + sn-glycero-3-phosphoethanolamine  (generic compartment 1)
   Genes: gpc1;SPBC776.05

199. mnxr165568, EC 2.3.1.23
   a 1,2-diacyl-sn-glycero-3-phosphocholine + CoA <-> a 1-acyl-sn-glycero-3-phosphocholine + an acyl-CoA  (generic compartment 1)
   Genes: ale1;lpt1;SPBC16A3.10

200. mnxr165710, EC 3.1.1.5
   a 1-acyl-sn-glycero-3-phosphocholine + H2O <-> sn-glycerol 3-phosphocholine + a fatty acid  (generic compartment 1)
   Genes: nte1;SPCC4B3.04c or plb1;SPAC1A6.04c or plb3 or plb4 or plb5 or plb2 or SPOM_SPBC1348.10C

201. mnxr171122
   a 1-acyl-sn-glycero-3-phosphocholine + CoA <-> sn-glycerol 3-phosphocholine + an acyl-CoA  (generic compartment 1)
   Genes: gpc1;SPBC776.05

202. mnxr166040, EC 2.3.1.51
   a 1,2-diacyl-sn-glycero-3-phosphate + CoA <-> a 1-acyl-sn-glycero-3-phosphate + an acyl-CoA  (generic compartment 1)
   Genes: ale1;lpt1;SPBC16A3.10 or vps66;SPAC1783.02c

203. mnxr166810, EC 2.3.1.22
   a 1,2-diacyl-sn-glycerol + CoA <-> an acyl-CoA + a 2-acylglycerol  (generic compartment 1)
   Genes: dga1;SPCC1235.15;SPCC548.01

204. mnxr166820, EC 2.3.1.n7
   a 1-acyl-sn-glycero-3-phosphoethanolamine + an acyl-CoA <-> a 1,2-diacyl-sn-glycero-3-phosphoethanolamine + CoA  (generic compartment 1)
   Genes: ale1;lpt1;SPBC16A3.10

205. mnxr166110, EC 4.1.1.65
   a 1,2-diacyl-sn-glycero-3-phospho-L-serine <-> a 1,2-diacyl-sn-glycero-3-phosphoethanolamine + CO2  (generic compartment 1)
   Genes: psd1;SPBC16E9.18;SPBC1E8.01 or psd2;SPAC25B8.03 or psd3;SPAC31G5.15

206. mnxr169431
   adenosine 3',5'-bisphosphate + an acyl-4'-phosphopantetheine <-> an acyl-CoA + H2O  (generic compartment 1)
   Genes: fit1;fit2b;scs3;SPBC543.08

207. mnxr165506, EC 3.1.1.3, 3.1.1.34, 3.1.1.79
   a fatty acid + a diacylglycerol <-> a triacylglycerol + H2O  (generic compartment 1)
   Genes: atg15;SPAC23C4.16c or ayr1;SPAC23D3.11 or ptl1;SPCC1450.16c or ptl2;SPAC1786.01c;SPAC31G5.20c or ptl3;SPAC1A6.05c

208. mnxr166807
   a fatty acid + 1'-[1,2-diacyl-sn-glycero-3-phospho],3'-[1-acyl-sn-glycero-3-phospho]-glycerol <-> a cardiolipin + H2O  (generic compartment 1)
   Genes: cld1

209. mnxr170038, EC 1.3.1.91
   uridine(20) in tRNA + NADH <-> 5,6-dihydrouridine(20) in tRNA + NAD(+)  (generic compartment 1)
   Genes: dus2;SPBC1709.06

210. mnxr170037, EC 1.3.1.91
   uridine(20) in tRNA + NADPH <-> 5,6-dihydrouridine(20) in tRNA + NADP(+)  (generic compartment 1)
   Genes: dus2;SPBC1709.06

211. mnxr166319, EC 1.6.2.4
   2 oxidized [cytochrome P450] + NADPH <-> 2 reduced [cytochrome P450] + NADP(+)  (generic compartment 1)
   Genes: ccr1;SPBC29A10.01;SPBC365.17

212. mnxr166563, EC 1.16.1.10, 1.16.1.9
   2 a Fe(III)-siderophore + NADPH <-> 2 a Fe(II)-siderophore + NADP(+)  (generic compartment 1)
   Genes: frp1;SPBC1683.09c or frp2;SPBC947.05c

213. mnxr166918, EC 1.3.1.38
   a (2E)-enoyl-CoA + NADPH <-> NADP(+) + a 2,3-saturated acyl-CoA  (generic compartment 1)
   Genes: tsc13

214. mnxr168158, EC 1.18.1.6
   2 reduced + NADP(+) <-> 2 oxidized + NADPH  (generic compartment 1)
   Genes: arh1;SPBC3B8.01c

215. mnxr169265, EC 1.1.1.330
   a very-long-chain 3-oxoacyl-CoA + NADPH <-> NADP(+) + a (3R)-3-hydroxyacyl-CoA  (generic compartment 1)
   Genes: ifa38

216. mnxr170039, EC 1.3.1.90
   uridine(20a) in tRNA + NADPH <-> 5,6-dihydrouridine(20a) in tRNA + NADP(+)  (generic compartment 1)
   Genes: dus4;SPCC777.15

217. mnxr170040, EC 1.3.1.90
   uridine(20a) in tRNA + NADH <-> 5,6-dihydrouridine(20a) in tRNA + NAD(+)  (generic compartment 1)
   Genes: dus4;SPCC777.15

218. mnxr170041, EC 1.3.1.90
   uridine(20b) in tRNA + NADH <-> 5,6-dihydrouridine(20b) in tRNA + NAD(+)  (generic compartment 1)
   Genes: dus4;SPCC777.15

219. mnxr170042, EC 1.3.1.90
   uridine(20b) in tRNA + NADPH <-> 5,6-dihydrouridine(20b) in tRNA + NADP(+)  (generic compartment 1)
   Genes: dus4;SPCC777.15

220. mnxr170043, EC 1.3.1.89
   5,6-dihydrouridine(47) in tRNA + NADP(+) <-> uridine(47) in tRNA + NADPH  (generic compartment 1)
   Genes: dus3;SPAC16.04

221. mnxr170044, EC 1.3.1.89
   5,6-dihydrouridine(47) in tRNA + NAD(+) <-> uridine(47) in tRNA + NADH  (generic compartment 1)
   Genes: dus3;SPAC16.04

222. mnxr170045, EC 1.3.1.88
   5,6-dihydrouridine(17) in tRNA + NADP(+) <-> uridine(17) in tRNA + NADPH  (generic compartment 1)
   Genes: dus1;SPBC36B7.04

223. mnxr170046, EC 1.3.1.88
   5,6-dihydrouridine(17) in tRNA + NAD(+) <-> uridine(17) in tRNA + NADH  (generic compartment 1)
   Genes: dus1;SPBC36B7.04

224. mnxr170047, EC 1.3.1.88
   5,6-dihydrouridine(16) in tRNA + NADP(+) <-> uridine(16) in tRNA + NADPH  (generic compartment 1)
   Genes: dus1;SPBC36B7.04

225. mnxr170048, EC 1.3.1.88
   5,6-dihydrouridine(16) in tRNA + NAD(+) <-> uridine(16) in tRNA + NADH  (generic compartment 1)
   Genes: dus1;SPBC36B7.04

226. mnxr189370, EC 1.6.99.1
   AH2 + NADP(+) <-> A + NADPH  (generic compartment 1)
   Genes: SPOM_SPAC5H10.04 or SPOM_SPAC5H10.10 or SPOM_SPBC23G7.10C

227. mnxr165646, EC 1.14.99.29
   [eIF5A protein]-deoxyhypusine + AH2 + O2 <-> [eIF5A protein]-hypusine + A + H2O  (generic compartment 1)
   Genes: lia1;mmd1;SPAC30C2.02

228. mnxr168203, EC 4.4.1.36
   S-(hercyn-2-yl)-L-cysteine S-oxide + AH2 <-> pyruvate + A + NH4(+) + ergothioneine  (generic compartment 1)
   Genes: egt2;SPBC660.12c

229. mnxr165602, EC 1.1.2.4
   2 [Fe(II)cytochrome c] + pyruvate <-> 2 [Fe(III)cytochrome c] + (R)-lactate  (generic compartment 1)
   Genes: dld2

230. mnxr165464, EC 7.1.1.9
   4 [Fe(II)cytochrome c] + O2 <-> 4 [Fe(III)cytochrome c] + 2 H2O  (generic compartment 1)
   Genes: cox1;SPMIT.01 or cox2;SPMIT.11 or cox3;SPMIT.04

231. mnxr165930, EC 4.4.1.13
   pyruvate + a thiol + NH4(+) <-> an S-substituted L-cysteine + H2O  (generic compartment 1)
   Genes: str3;SPCC11E10.01;SPCC61.06

232. mnxr166005, EC 1.2.4.1
   [dihydrolipoyllysine-residue acetyltransferase]-(R)-N(6)-lipoyl-L-lysine + pyruvate <-> [dihydrolipoyllysine-residue acetyltransferase]-(R)-N(6)-(S(8)-acetyldihydrolipoyl)-L-lysine + CO2  (generic compartment 1)
   Genes: pda1;SPAC26F1.03 or pdb1;SPBC30D10.13c

233. mnxr168984, EC 2.8.1.14
   L-cysteinyl-[protein] + 5-taurinomethyl-2-thiouridine(34) in tRNA + diphosphate + A + AMP <-> S-sulfanyl-L-cysteinyl-[protein] + 5-taurinomethyluridine(34) in tRNA + AH2 + ATP  (generic compartment 1)
   Genes: slm3

234. mnxr147452, EC 1.4.3.21
   an aldehyde + NH4(+) + H2O2 <-> an aliphatic amine + O2 + H2O  (generic compartment 1)
   Genes: cao1;spao1;SPAC2E1P3.04 or cao2;spao2;SPBC1289.16c;SPBC8E4.06

235. mnxr165504, EC 3.5.1.4
   NH4(+) + a monocarboxylate <-> a monocarboxylic acid amide + H2O  (generic compartment 1)
   Genes: SPOM_SPAC869.01 or fah2 or fah1

236. mnxr166044, EC 6.3.1.14
   diphthine-[translation elongation factor 2] + ATP + NH4(+) <-> diphthamide-[translation elongation factor 2] + diphosphate + AMP  (generic compartment 1)
   Genes: mug71;SPBC577.12

237. mnxr168284, EC 3.5.4.33
   adenosine(34) in tRNA + H2O <-> inosine(34) in tRNA + NH4(+)  (generic compartment 1)
   Genes: tad2;SPBC16D10.10

238. mnxr169594, EC 3.5.4.34
   adenosine(37) in tRNA(Ala) + H2O <-> inosine(37) in tRNA(Ala) + NH4(+)  (generic compartment 1)
   Genes: tad1

239. mnxr171576
   a 5'-end phospho-ribonucleoside in mRNA + NAD(+) <-> a 5'-end NAD(+)-phospho-ribonucleoside in mRNA + H2O  (generic compartment 1)
   Genes: din1;rai1;SPAC19D5.06c

240. mnxr171575
   a 5'-end NAD(+)-phospho-ribonucleoside in mRNA + H2O <-> a 5'-end phospho-adenosine-phospho-ribonucleoside in mRNA + beta-nicotinamide D-ribonucleotide  (generic compartment 1)
   Genes: SPOM_SPBC1778.03C

241. mnxr168743, EC 4.2.1.134
   a (3R)-3-hydroxyacyl-CoA <-> a very-long-chain (2E)-enoyl-CoA + H2O  (generic compartment 1)
   Genes: SPBC19C2.15c;SPBC2F12.16

242. mnxr165600, EC 6.1.1.10
   tRNA(Met) + ATP + L-methionine <-> diphosphate + AMP + L-Methionyl-tRNA (Met)  (generic compartment 1)
   Genes: rar1;mes1;mrs1;pi042;SPBC17A3.04c or msm1

243. mnxr194496
   4-amino-2-methyl-5-(phosphooxymethyl)pyrimidine + L-lysyl-[4-amino-5-hydroxymethyl-2-methylpyrimidine phosphate synthase] + (2S)-2-amino-5-hydroxy-4-oxopentanoyl-[4-amino-5-hydroxymethyl-2-methylpyrimidine phosphate synthase] + 3-oxopropanoate + 2 Fe(2+) <-> N(6)-(pyridoxal phosphate)-L-lysyl-[4-amino-5-hydroxymethyl-2-methylpyrimidine phosphate synthase] + L-histidyl-[4-amino-5-hydroxymethyl-2-methylpyrimidine phosphate synthase] + 2 Fe(3+) + 4 H2O  (generic compartment 1)
   Genes: nmt1;thi3;SPCC1223.02

244. mnxr169428
   adenosine 3',5'-bisphosphate + S-hexadecanoyl-4'-phosphopantetheine + 2 H(+) <-> hexadecanoyl-CoA + H2O  (generic compartment 1)
   Genes: fit1;fit2b;scs3;SPBC543.08

245. mnxr167195, EC 2.3.1.225
   L-cysteinyl-[protein] + hexadecanoyl-CoA <-> S-hexadecanoyl-L-cysteinyl-[protein] + CoA  (generic compartment 1)
   Genes: akr1;SPAC2F7.10 or erf2;mug142;SPBC3H7.09 or pfa3;SPBC2F12.15c or pfa-5;pi035;SPBC17A3.11;SPBC691.01 or swf1;SPBC13G1.07

246. mnxr166009, EC 3.1.2.22
   L-cysteinyl-[protein] + hexadecanoate <-> S-hexadecanoyl-L-cysteinyl-[protein] + H2O  (generic compartment 1)
   Genes: SPOM_SPAC8E11.04C or pdf1;yhc1;SPBC530.12c

247. mnxr194462
   adenosine 3',5'-bisphosphate + S-(5Z,8Z,11Z,14Z-eicosatetraenoyl)-4'-phosphopantetheine + 2 H(+) <-> (5Z,8Z,11Z,14Z)-eicosatetraenoyl-CoA + H2O  (generic compartment 1)
   Genes: fit1;fit2b;scs3;SPBC543.08

248. mnxr171419
   a tRNA precursor + 2 CTP <-> a tRNA with a 3' CC end + 2 diphosphate  (generic compartment 1)
   Genes: cca1;SPAC1093.04c

249. mnxr171420
   a tRNA with a 3' CCA end + diphosphate <-> a tRNA with a 3' CC end + ATP  (generic compartment 1)
   Genes: cca2;SPCC645.10

250. mnxr166506, EC 3.1.3.4
   a 1,2-diacyl-sn-glycero-3-phosphate + H2O <-> a 1,2-diacyl-sn-glycerol + phosphate  (generic compartment 1)
   Genes: dpp1;SPBC409.18

251. mnxr166837, EC 3.1.4.11
   1D-myo-inositol 1,4,5-trisphosphate + a 1,2-diacyl-sn-glycerol <-> a 1,2-diacyl-sn-glycero-3-phospho-(1D-myo-inositol-4,5-bisphosphate) + H2O  (generic compartment 1)
   Genes: plc1;SPAC22F8.11

252. mnxr189788, EC 3.1.3.67
   a 1,2-diacyl-sn-glycero-3-phospho-(1D-myo-inositol-3,4,5-trisphosphate) + H2O <-> a 1,2-diacyl-sn-glycero-3-phospho-(1D-myo-inositol-4,5-bisphosphate) + phosphate  (generic compartment 1)
   Genes: ptn1;SPBC609.02

253. mnxr189811, EC 3.1.3.36
   a 1,2-diacyl-sn-glycero-3-phospho-(1D-myo-inositol 4-phosphate) + phosphate <-> a 1,2-diacyl-sn-glycero-3-phospho-(1D-myo-inositol-4,5-bisphosphate) + H2O  (generic compartment 1)
   Genes: syj1;SPBC2G2.02 or syj2;SPBC577.13

254. mnxr189817, EC 2.7.1.68
   a 1,2-diacyl-sn-glycero-3-phospho-(1D-myo-inositol 4-phosphate) + ATP <-> a 1,2-diacyl-sn-glycero-3-phospho-(1D-myo-inositol-4,5-bisphosphate) + ADP  (generic compartment 1)
   Genes: its3;SPAC19G12.14

255. mnxr114092, EC 3.1.3.89
   a 2'-deoxyribonucleoside 5'-phosphate + H2O <-> a 2'-deoxyribonucleoside + phosphate  (generic compartment 1)
   Genes: hdd1;SPCC4G3.17

256. mnxr114140, EC 2.3.1.199
   malonyl-CoA + a very-long-chain acyl-CoA <-> CO2 + a very-long-chain 3-oxoacyl-CoA + CoA  (generic compartment 1)
   Genes: elo2 or SPAC1639.01c;SPAC806.09c

257. mnxr114405, EC 3.6.1.22, 3.6.1.55, 3.6.1.9
   NADH + H2O <-> 2 H(+) + AMP + reduced beta-nicotinamide D-ribonucleotide  (generic compartment 1)
   Genes: SPOM_SPBC1778.03C

258. mnxr135796, EC 4.1.2.-
   beta-D-fructose 6-phosphate <-> dihydroxyacetone + D-glyceraldehyde 3-phosphate  (generic compartment 1)
   Genes: duf8901 or duf89

259. mnxr146836, EC 1.8.3.2
   H2O2 + R'C(R)S-S(R)CR' <-> O2 + 2 R'C(R)SH  (generic compartment 1)
   Genes: erv1;SPAC3G6.08 or erv2;SPBC146.04

260. mnxr148109, EC 3.1.2.4
   3-hydroxy-2-methylpropanoyl-CoA + H2O <-> 3-hydroxy-2-methylpropanoate + H(+) + CoA  (generic compartment 1)
   Genes: ehd3;SPBC2D10.09

261. mnxr149861, EC 3.1.3.21, 3.1.3.25
   sn-glycerol 1-phosphate + H2O <-> glycerol + phosphate  (generic compartment 1)
   Genes: ptf1;SPAC823.14

262. mnxr150327, EC 3.1.3.68
   beta-D-fructose 1-phosphate + H2O <-> D-fructose + phosphate  (generic compartment 1)
   Genes: duf8901 or duf89

263. mnxr165395, EC 2.7.11.23
   [DNA-directed RNA polymerase] + ATP <-> phospho-[DNA-directed RNA polymerase] + ADP  (generic compartment 1)
   Genes: cdk9;pi014;SPBC32H8.10 or crk1;mcs6;mop1;SPBC19F8.07 or lsk1;ctk1;SPAC2F3.15 or srb10;cdk8;prk1;SPAC23H4.17c

264. mnxr165412, EC 2.7.10.1, 2.7.10.2, 2.7.12.1, 2.7.12.2
   L-tyrosyl-[protein] + ATP <-> O-phospho-L-tyrosyl-[protein] + ADP  (generic compartment 1)
   Genes: byr1;ste1;SPAC1D4.13 or lkh1;kic1;SPAC1D4.11c or mph1;SPBC106.01;SPBC1271.16c;SPBC243.01 or pom1;SPAC2F7.03c or skh1;mkk1;pek1;SPBC543.07 or wee1;SPCC18B5.03 or wis1;spc2;sty2;SPBC409.07c

265. mnxr165423, EC 3.1.3.48
   L-tyrosyl-[protein] + phosphate <-> O-phospho-L-tyrosyl-[protein] + H2O  (generic compartment 1)
   Genes: clp1;flp1;SPAC1782.09c or ibp1;SPBC839.07 or SPOM_SPBP8B7.31 or cdc25;SPAC24H6.05 or pmp1;SPBC1685.01 or stp1;SPAC1071.12c;SPAC926.01c or yvh1;pi040;SPBC17A3.06 or pyp1;SPAC26F1.10c or pyp2;SPAC19D5.01 or pyp3;SPAC11E3.09 or pi043;SPBC17A3.03c

266. mnxr165425, EC 6.1.1.9
   tRNA(Val) + L-valine + ATP <-> diphosphate + AMP + L-Valyl-tRNA(Val)  (generic compartment 1)
   Genes: vas1;SPAC4A8.08c or vas2;SPBC1709.02c;SPBC1734.18c

267. mnxr165440, EC 3.1.3.33
   a 5'-end diphospho-(purine-ribonucleoside) in mRNA + phosphate <-> a 5'-end triphospho-(purine-ribonucleoside) in mRNA + H2O  (generic compartment 1)
   Genes: pct1;SPAC644.04

268. mnxr165442, EC 6.1.1.5
   tRNA(Ile) + ATP + L-isoleucine <-> diphosphate + AMP + L-Isoleucyl-tRNA(Ile)  (generic compartment 1)
   Genes: irs1;pi058;SPBC8D2.06 or ism1;SPCC18B5.08c

269. mnxr165450, EC 6.1.1.22
   tRNA(Asn) + L-asparagine + ATP <-> diphosphate + AMP + L-Asparaginyl-tRNA(Asn)  (generic compartment 1)
   Genes: nrs1;ded81;SPBC1773.10c or slm5;SPBC1198.10c

270. mnxr165457, EC 2.7.7.19
   RNA(n) + ATP <-> RNA(n)-3'-adenine ribonucleotide + diphosphate  (generic compartment 1)
   Genes: cid11;SPBC1685.06 or cid12;SPCC663.12 or cid13;SPAC821.04c or cid14;SPAC12G12.13c or cid1;SPAC19D5.03 or pla1;SPBC646.04

271. mnxr165482, EC 6.1.1.4
   tRNA(Leu) + L-leucine + ATP <-> diphosphate + AMP + L-Leucyl-tRNA(Leu)  (generic compartment 1)
   Genes: lrs1;SPAC26F1.13c or SPOM_SPAC4G8.09

272. mnxr165489, EC 2.4.1.134
   3-O-(beta-D-galactosyl-(1->4)-beta-D-xylosyl)-L-seryl-[protein] + UDP-alpha-D-galactose <-> 3-O-(beta-D-galactosyl-(1->3)-beta-D-galactosyl-(1->4)-beta-D-xylosyl)-L-seryl-[protein] + UDP  (generic compartment 1)
   Genes: pvg3;mug49;SPBC1921.06c

273. mnxr165490, EC 5.3.1.9
   aldehydo-D-glucose 6-phosphate <-> keto-D-fructose 6-phosphate  (generic compartment 1)
   Genes: pgi1;SPBC1604.05

274. mnxr165525, EC 3.1.3.64
   a 1,2-diacyl-sn-glycero-3-phospho-(1D-myo-inositol-3-phosphate) + H2O <-> a 1,2-diacyl-sn-glycero-3-phospho-(1D-myo-inositol) + phosphate  (generic compartment 1)
   Genes: ymr1

275. mnxr165550, EC 2.7.1.137
   a 1,2-diacyl-sn-glycero-3-phospho-(1D-myo-inositol-3-phosphate) + ADP <-> a 1,2-diacyl-sn-glycero-3-phospho-(1D-myo-inositol) + ATP  (generic compartment 1)
   Genes: vps34;SPAC458.05

276. mnxr165689, EC 2.4.1.198
   UDP + a 6-(N-acetyl-alpha-D-glucosaminyl)-1-phosphatidyl-1D-myo-inositol <-> UDP-N-acetyl-alpha-D-glucosamine + a 1,2-diacyl-sn-glycero-3-phospho-(1D-myo-inositol)  (generic compartment 1)
   Genes: gpi15;SPBC685.05 or gpi2;SPCC550.04c or gpi3;SPBC3D6.07

277. mnxr165589, EC 2.7.8.15
   dolichyl phosphate + UDP-N-acetyl-alpha-D-glucosamine <-> N-acetyl-alpha-D-glucosaminyl-diphosphodolichol + UMP  (generic compartment 1)
   Genes: gpt2;gpt;SPBC15D4.04

278. mnxr166269, EC 2.4.1.141
   N-acetyl-alpha-D-glucosaminyl-diphosphodolichol + UDP-N-acetyl-alpha-D-glucosamine <-> N,N'-diacetylchitobiosyl diphosphodolichol + UDP  (generic compartment 1)
   Genes: alg13;SPAC56E4.02c

279. mnxr165632, EC 2.4.1.142
   beta-D-Man-(1->4)-beta-D-GlcNAc-(1->4)-alpha-D-GlcNAc-diphosphodolichol + GDP <-> N,N'-diacetylchitobiosyl diphosphodolichol + GDP-alpha-D-mannose  (generic compartment 1)
   Genes: alg1;SPAC23C4.14

280. mnxr166131, EC 2.4.1.83
   dolichyl phosphate + GDP-alpha-D-mannose <-> dolichyl beta-D-mannosyl phosphate + GDP  (generic compartment 1)
   Genes: dpm1;SPAC31G5.16c

281. mnxr165874, EC 2.4.1.109
   dolichyl phosphate + 3-O-(alpha-D-mannosyl)-L-seryl-[protein] <-> dolichyl beta-D-mannosyl phosphate + L-seryl-[protein]  (generic compartment 1)
   Genes: ogm1;oma1;SPAC22A12.07c or ogm2;oma2;SPAPB1E7.09 or ogm4;oma4;SPBC16C6.09

282. mnxr166584, EC 2.4.1.258
   alpha-D-Man-(1->2)-alpha-D-Man-(1->2)-alpha-D-Man-(1->3)-[alpha-D-Man-(1->6)]-beta-D-Man-(1->4)-beta-D-GlcNAc-(1->4)-alpha-D-GlcNAc-diphosphodolichol + dolichyl beta-D-mannosyl phosphate <-> alpha-D-Man-(1->2)-alpha-D-Man-(1->2)-alpha-D-Man-(1->3)-[alpha-D-Man-(1->3)-alpha-D-Man-(1->6)]-beta-D-Man-(1->4)-beta-D-GlcNAc-(1->4)-alpha-D-GlcNAc-diphosphodolichol + dolichyl phosphate  (generic compartment 1)
   Genes: alg3;SPAC7D4.06c

283. mnxr166585, EC 2.4.1.259
   alpha-D-Man-(1->2)-alpha-D-Man-(1->2)-alpha-D-Man-(1->3)-[alpha-D-Man-(1->3)-alpha-D-Man-(1->6)]-beta-D-Man-(1->4)-beta-D-GlcNAc-(1->4)-alpha-D-GlcNAc-diphosphodolichol + dolichyl beta-D-mannosyl phosphate <-> alpha-D-Man-(1->2)-alpha-D-Man-(1->2)-alpha-D-Man-(1->3)-[alpha-D-Man-(1->2)-alpha-D-Man-(1->3)-alpha-D-Man-(1->6)]-beta-D-Man-(1->4)-beta-D-GlcNAc-(1->4)-alpha-D-GlcNAc-diphosphodolichol + dolichyl phosphate  (generic compartment 1)
   Genes: alg9;SPAC1834.05

284. mnxr166586, EC 2.4.1.260
   alpha-D-Man-(1->2)-alpha-D-Man-(1->2)-alpha-D-Man-(1->3)-[alpha-D-Man-(1->2)-alpha-D-Man-(1->3)-alpha-D-Man-(1->6)]-beta-D-Man-(1->4)-beta-D-GlcNAc-(1->4)-alpha-D-GlcNAc-diphosphodolichol + dolichyl beta-D-mannosyl phosphate <-> alpha-D-Man-(1->2)-alpha-D-Man-(1->2)-alpha-D-Man-(1->3)-[alpha-D-Man-(1->2)-alpha-D-Man-(1->3)-[alpha-D-Man-(1->6)]-alpha-D-Man-(1->6)]-beta-D-Man-(1->4)-beta-D-GlcNAc-(1->4)-alpha-D-GlcNAc-diphosphodolichol + dolichyl phosphate  (generic compartment 1)
   Genes: alg12;SPBC1734.12c

285. mnxr166587, EC 2.4.1.261
   alpha-D-Man-(1->2)-alpha-D-Man-(1->2)-alpha-D-Man-(1->3)-[alpha-D-Man-(1->2)-alpha-D-Man-(1->3)-[alpha-D-Man-(1->6)]-alpha-D-Man-(1->6)]-beta-D-Man-(1->4)-beta-D-GlcNAc-(1->4)-alpha-D-GlcNAc-diphosphodolichol + dolichyl beta-D-mannosyl phosphate <-> alpha-D-Man-(1->2)-alpha-D-Man-(1->2)-alpha-D-Man-(1->3)-[alpha-D-Man-(1->2)-alpha-D-Man-(1->3)-[alpha-D-Man-(1->2)-alpha-D-Man-(1->6)]-alpha-D-Man-(1->6)]-beta-D-Man-(1->4)-beta-D-GlcNAc-(1->4)-alpha-D-GlcNAc-diphosphodolichol + dolichyl phosphate  (generic compartment 1)
   Genes: alg9;SPAC1834.05

286. mnxr166672, EC 2.4.1.267
   alpha-D-Man-(1->2)-alpha-D-Man-(1->2)-alpha-D-Man-(1->3)-[alpha-D-Man-(1->2)-alpha-D-Man-(1->3)-[alpha-D-Man-(1->2)-alpha-D-Man-(1->6)]-alpha-D-Man-(1->6)]-beta-D-Man-(1->4)-beta-D-GlcNAc-(1->4)-alpha-D-GlcNAc-diphosphodolichol + dolichyl beta-D-glucosyl phosphate <-> alpha-D-Glc-(1->3)-alpha-D-Man-(1->2)-alpha-D-Man-(1->2)-alpha-D-Man-(1->3)-[alpha-D-Man-(1->2)-alpha-D-Man-(1->3)-[alpha-D-Man-(1->2)-alpha-D-Man-(1->6)]-alpha-D-Man-(1->6)]-beta-D-Man-(1->4)-beta-D-GlcNAc-(1->4)-alpha-D-GlcNAc-diphosphodolichol + dolichyl phosphate  (generic compartment 1)
   Genes: alg6;SPBC342.01c;SPBC3F6.06c

287. mnxr166705, EC 2.4.1.265
   alpha-D-Glc-(1->3)-alpha-D-Man-(1->2)-alpha-D-Man-(1->2)-alpha-D-Man-(1->3)-[alpha-D-Man-(1->2)-alpha-D-Man-(1->3)-[alpha-D-Man-(1->2)-alpha-D-Man-(1->6)]-alpha-D-Man-(1->6)]-beta-D-Man-(1->4)-beta-D-GlcNAc-(1->4)-alpha-D-GlcNAc-diphosphodolichol + dolichyl beta-D-glucosyl phosphate <-> alpha-D-Glc-(1->3)-alpha-D-Glc-(1->3)-alpha-D-Man-(1->2)-alpha-D-Man-(1->2)-alpha-D-Man-(1->3)-[alpha-D-Man-(1->2)-alpha-D-Man-(1->3)-[alpha-D-Man-(1->2)-alpha-D-Man-(1->6)]-alpha-D-Man-(1->6)]-beta-D-Man-(1->4)-beta-D-GlcNAc-(1->4)-alpha-D-GlcNAc-diphosphodolichol + dolichyl phosphate  (generic compartment 1)
   Genes: alg8;SPAC17C9.07